One subsystem of halo_metacycmodel_80 (Halo-GEM), a genome-scale metabolic model of an organism that the file does not name: 5 reactions and 5 genes.

reaction | equation | compartment | EC | gene rule | PMID
FAD synthetase;FMN adenylyltransferase | ATP + FMN + H+ => FAD + diphosphate | system | 2.7.7.2 | g1339 | -
3,4-dihydroxy-2-butanone-4-phosphate synthase;3,4-dihydroxy-2-butanone 4-phosphate synthase;3,4 dihydroxy-2-butanone-4-phosphate synthase | D-ribulose 5-phosphate => 1-deoxy-L-glycero-tetrulose 4-phosphate + formate + H+ | system | 4.1.99.12 | g0632 | -
6,7-dimethyl-8-ribityllumazine synthase | 5-amino-6-(D-ribitylamino)uracil + 1-deoxy-L-glycero-tetrulose 4-phosphate => 6,7-dimethyl-8-(1-D-ribityl)lumazine + H+ + phosphate + 2 H2O | system | 2.5.1.78 | g0631 | -
riboflavine synthetase;riboflavin synthase;riboflaving synthase | 2 6,7-dimethyl-8-(1-D-ribityl)lumazine + H+ => 5-amino-6-(D-ribitylamino)uracil + riboflavin | system | 2.5.1.9 | g3666 | -
5-amino-6-(5-phospho-D-ribitylamino)uracil phosphatase | 5-amino-6-(5-phospho-D-ribitylamino)uracil + H2O => 5-amino-6-(D-ribitylamino)uracil + phosphate | system | 3.1.3.104 | g1803 | -

Subsystem: flavin biosynthesis II (archaea)